AGORA2 Streptococcus agalactiae GB00247: Glycolysis/gluconeogenesis
Organism: Streptococcus agalactiae GB00247
34 reactions and 49 genes.

reaction | equation | compartment | EC | gene rule | PMID
6-phospho-beta-glucosidase | H2O + Salicin 6-phosphate -> 2-(Hydroxymethyl)phenol + D-Glucose 6-phosphate | cytosol | 3.2.1.86 | SAG0321_RS113765 or WP_000215677.1 or WP_000989488.1 or SAG0321_RS112335 | -
alpha-D-Glucose 6-phosphate ketol-isomerase | D-Glucose 6-phosphate <-> beta-D-glucose 6-phosphate | cytosol | 5.3.1.9 | SAG0321_RS114185 or QOR44_RS02235 | -
beta-D-Glucose 6-phosphate ketol-isomerase | beta-D-glucose 6-phosphate <-> D-Fructose 6-phosphate | cytosol | 5.3.1.9 | SAG0321_RS114185 or QOR44_RS02235 | -
Phosphofructokinase | ATP + D-Fructose 6-phosphate -> ADP + D-Fructose 1,6-bisphosphate + H+ | cytosol | 2.7.1.11 | 1154912.3.1437_22.peg | -
Fructose-Bisphosphate Aldolase | D-Fructose 1,6-bisphosphate <-> Dihydroxyacetone phosphate + Glyceraldehyde 3-phosphate | cytosol | 4.1.2.13 | 1154912.3.737_5.peg | -
Triose-Phosphate Isomerase | Dihydroxyacetone phosphate <-> Glyceraldehyde 3-phosphate | cytosol | 5.3.1.1 | 1154912.3.1586_45.peg | -
glyceraldehyde-3-phosphate dehydrogenase (NADP+) irreversible | Glyceraldehyde 3-phosphate + H2O + NADP+ -> 3-Phospho-D-glycerate + 2 H+ + NADPH | cytosol | - | SAG0321_RS112480 | -
Phosphoglycerate Kinase | 3-Phospho-D-glycerate + ATP <-> 3-Phospho-D-glyceroyl phosphate + ADP | cytosol | 2.7.2.3 | 1154912.3.1097_30.peg | -
Glyceraldehyde-3-Phosphate Dehydrogenase | Glyceraldehyde 3-phosphate + NAD+ + phosphate <-> 3-Phospho-D-glyceroyl phosphate + H+ + NADH | cytosol | 1.2.1.12, 1.2.1.59 | - | -
D-Glyceraldehyde-3-phosphate:NADP+ oxidoreductase(phosphorylating) | Glyceraldehyde 3-phosphate + NADP+ + phosphate <-> 3-Phospho-D-glyceroyl phosphate + H+ + NADPH | cytosol | 1.2.1.13, 1.2.1.59 | 1154912.3.1526_12.peg | -
Phosphoglycerate Mutase | D-Glycerate 2-phosphate <-> 3-Phospho-D-glycerate | cytosol | 5.4.2.1, 5.4.2.11, 5.4.2.12 | 1154912.3.1585_33.peg | -
Fructose-Bisphosphatase | D-Fructose 1,6-bisphosphate + H2O -> D-Fructose 6-phosphate + phosphate | cytosol | 3.1.3.11 | 1154912.3.84_9.peg | -
Glucose-6-Phosphate Isomerase | D-Glucose 6-phosphate <-> D-Fructose 6-phosphate | cytosol | 5.3.1.9 | 1154912.3.1173_27.peg | -
Phosphoglucomutase | D-Glucose 1-phosphate <-> D-Glucose 6-phosphate | cytosol | 5.4.2.2, 5.4.2.5, 5.4.2.8 | WP_000222544.1 or SAG0321_RS113595 or WP_001106852.1 | -
Salicin 6 phosphate glucohydrolase | H2O + Salicin 6-phosphate -> 2-(Hydroxymethyl)phenol + beta-D-glucose 6-phosphate | cytosol | 3.2.1.86 | (SAG0321_RS113765 or WP_000989488.1 or WP_000215677.1 or SAG0321_RS112335) or (SAG0321_RS113765 or WP_000215677.1 or WP_000989488.1 or SAG0321_RS112335) | -
Arbutin 6-phosphate glucohydrolase | Arbutin 6-phosphate + H2O -> D-Glucose 6-phosphate + Hydroquinone | cytosol | 3.2.1.86 | SAG0321_RS113765 or SAG0321_RS112335 or WP_000989488.1 or WP_000215677.1 | -
Arbutin 6-phosphate glucohydrolase | Arbutin 6-phosphate + H2O -> beta-D-glucose 6-phosphate + Hydroquinone | cytosol | 3.2.1.86 | (SAG0321_RS113765 or SAG0321_RS112335 or WP_000215677.1 or WP_000989488.1) or (SAG0321_RS112335 or WP_000989488.1 or WP_000215677.1 or SAG0321_RS113765) | -
alcohol dehydrogenase (ethanol) | Ethanol + NAD+ <-> Acetaldehyde + H+ + NADH | cytosol | 1.1.1.1, 1.1.1.71 | (QOR44_RS07990 or SAG0321_RS118840 or SAG0321_RS118845) or (SAG0321_RS118845 or SAG0321_RS118840 or QOR44_RS07990) | -
Aldehyde Dehydrogenase (Acetaldehyde, NAD) | Acetaldehyde + H2O + NAD+ -> Acetate + 2 H+ + NADH | cytosol | 1.2.1.3, 1.2.1.5 | WP_000323650.1 | -
Acetyl Coenzyme A Synthetase | Acetate + ATP + CoA -> Acetyl-CoA + AMP + Diphosphate | cytosol | 6.2.1.1 | - | -
pyruvate dehydrogenase (dihydrolipoamide) reversible | S-Acetyldihydrolipoamide + CoA <-> Acetyl-CoA + dihydrolipoamide | cytosol | 2.3.1.12 | SAG0321_RS112750 | -
pyruvate dehydrogenase (dihydrolipoamide dehydrogenase) | dihydrolipoamide + NAD+ -> H+ + lipoamide + NADH | cytosol | 1.8.1.4 | SAG0321_RS112755 or SAG0321_RS116285 | -
aldehyde dehydrogenase D glyceraldehyde NAD | D-Glyceraldehyde + H2O + NAD+ -> D-glycerate + 2 H+ + NADH | cytosol | - | WP_000323650.1 | -
6-phospho-beta-glucosidase | 6-Phospho-beta-D-glucosyl-(1,4)-D-glucose + H2O -> D-Glucose 6-phosphate + D-glucose | cytosol | 3.2.1.86 | (WP_000989488.1 or WP_000215677.1 or SAG0321_RS112335 or SAG0321_RS113765) or (SAG0321_RS113765 or WP_000989488.1 or WP_000215677.1 or SAG0321_RS112335) | -
aldose 1-epimerase (glucose), reversible | beta D-glucose <-> D-glucose | cytosol | 5.1.3.3 | SAG0321_RS119155 or SAG0321_RS119160 or WP_000119700.1 | -
Hexokinase (D-Glucose:ATP) | ATP + D-glucose -> ADP + D-Glucose 6-phosphate + H+ | cytosol | 2.7.1.1, 2.7.1.2 | SAG0321_RS119340 or WP_000038546.1 | -
Enolase | D-Glycerate 2-phosphate <-> H2O + Phosphoenolpyruvate | cytosol | 4.2.1.11 | 1154912.3.1694_3.peg | -
Pyruvate Kinase | ADP + H+ + Phosphoenolpyruvate -> ATP + Pyruvate | cytosol | 2.7.1.40 | 1154912.3.1436_36.peg | -
L-Lactate Dehydrogenase | L-lactate + NAD+ <-> H+ + NADH + Pyruvate | cytosol | 1.1.1.27 | (SAG0321_RS116360 or SAG0321_RS112995 or QOR44_RS04470 or WP_000197051.1) or (SAG0321_RS116360 or QOR44_RS04470 or SAG0321_RS112995 or WP_000197051.1) | -
Pyruvate,phosphate dikinase. | ATP + phosphate + Pyruvate -> AMP + H+ + Phosphoenolpyruvate + Diphosphate | cytosol | 2.7.9.1 | SAG0321_RS115020 or WP_000448257.1 | -
fructose-1-phosphate kinase | ATP + D-Fructose 1-phosphate -> ADP + D-Fructose 1,6-bisphosphate + H+ | cytosol | 2.7.1.56 | ((WP_000640758.1 or SAG0321_RS110330) and (WP_000604238.1 or SAG0321_RS111005)) or (SAG0321_RS119140 or WP_000136464.1) | -
glucose-1-phosphate adenylyltransferase | ATP + D-Glucose 1-phosphate + H+ -> ADP alpha-D-glucoside(2-) + Diphosphate | cytosol | 2.7.7.27 | (WP_000787295.1 or SAG0321_RS112620) and SAG0321_RS112625 | -
ATPD-glucose 6-phosphotransferase | ATP + beta D-glucose -> ADP + beta-D-glucose 6-phosphate + H+ | cytosol | 2.7.1.1 | WP_000038546.1 or SAG0321_RS119340 | -
Phosphofructokinase | ATP + D-Tagatose 6-phosphate -> ADP + H+ + D-Tagatose 1,6-biphosphate | cytosol | 2.7.1.11 | ((WP_000604238.1 or SAG0321_RS111005) and (SAG0321_RS110330 or WP_000640758.1)) or SAG0321_RS112910 or SAG0321_RS114260 or (SAG0321_RS119140 or WP_000136464.1) | -

Genes: SAG0321_RS113765, WP_000215677.1, WP_000989488.1, SAG0321_RS112335, QOR44_RS07990, SAG0321_RS118840, SAG0321_RS118845, WP_000323650.1, SAG0321_RS112480, 1154912.3.1694_3.peg, 1154912.3.737_5.peg, 1154912.3.84_9.peg, WP_000640758.1, SAG0321_RS110330, WP_000604238.1, SAG0321_RS111005, SAG0321_RS119140, WP_000136464.1, SAG0321_RS114185, QOR44_RS02235, SAG0321_RS119155, SAG0321_RS119160, WP_000119700.1, 1154912.3.1526_12.peg, WP_000787295.1, SAG0321_RS112620, SAG0321_RS112625, SAG0321_RS119340, WP_000038546.1, SAG0321_RS116360, SAG0321_RS112995, QOR44_RS04470, WP_000197051.1, SAG0321_RS112750, SAG0321_RS112755, SAG0321_RS116285, 1154912.3.1437_22.peg, SAG0321_RS112910, SAG0321_RS114260, 1154912.3.1173_27.peg, 1154912.3.1097_30.peg, 1154912.3.1585_33.peg, WP_000222544.1, SAG0321_RS113595, WP_001106852.1, SAG0321_RS115020, WP_000448257.1, 1154912.3.1436_36.peg, 1154912.3.1586_45.peg